One subsystem of filtered-Reactions.tbl (DriesClose/Validation-PaRMMoSaHN), a genome-scale metabolic model of an organism or community that the file does not name: 4 reactions and 4 genes.

1. L-Homoserine:NAD+ oxidoreductase, EC 1.1.1.3
   H+ + NADH + L-Aspartate4-semialdehyde → NAD + L-Homoserine  (cytosol)
   Genes: EGBHEG_21650

2. ATP:L-homoserine O-phosphotransferase, EC 2.7.1.39
   ATP + L-Homoserine → H+ + ADP + O-Phospho-L-homoserine  (cytosol)
   Genes: EGBHEG_20170

3. L-Homoserine:NADP+ oxidoreductase, EC 1.1.1.3
   H+ + NADPH + L-Aspartate4-semialdehyde → NADP + L-Homoserine  (cytosol)
   Genes: EGBHEG_21650

4. L-Aspartate-4-semialdehyde:NADP+ oxidoreductase (phosphorylating), EC 1.2.1.11
   Phosphate + NADP + L-Aspartate4-semialdehyde ⇌ H+ + NADPH + 4-Phospho-L-aspartate  (cytosol)
   Genes: EGBHEG_00225 or EGBHEG_25425

Genes: EGBHEG_20170, EGBHEG_21650, EGBHEG_00225, EGBHEG_25425

Subsystem: THRBIOSYN-GS